Lysine degradation in Haloferax volcanii (strain ATCC 29605 / DSM 3757 / JCM 8879 / NBRC 14742 / NCIMB 2012 / VKM B-1768 / DS2)
Subsystem of Path2Models BMID000000140545, a genome-scale metabolic model of Haloferax volcanii (strain ATCC 29605 / DSM 3757 / JCM 8879 / NBRC 14742 / NCIMB 2012 / VKM B-1768 / DS2). It holds 5 reactions and 12 genes.
The model assigns no subsystems; reactions are grouped by the KEGG pathway of their KEGG reaction, so a group may be only a fragment of its pathway. Arrows are two-way because the pipeline did not curate directions.

1. Acetyl-CoA:acetyl-CoA C-acetyltransferase (MNXR341_i), EC 2.3.1.16, 2.3.1.9
   CoA + acetoacetyl-CoA(4-) <=> 2 acetyl-CoA(4-)  (intracellular)
   Genes: HVO_RS08705 [HVO_0835] or HVO_RS09620 [HVO_1025] or HVO_RS04175 [HVO_A0522]

2. Glutaryl-CoA:(acceptor) 2,3-oxidoreductase (decarboxylating) (MNXR58248_i), EC 1.3.8.6, 1.3.99.7
   CO(2) + crotonoyl-CoA(4-) + a reduced electron-transfer flavoprotein <=> Electron-transferring flavoprotein + glutaryl-CoA(5-)  (intracellular)
   Genes: HVO_RS05720 [HVO_0209]

3. (S)-3-Hydroxybutanoyl-CoA hydro-lyase (MNXR1863_i), EC 4.2.1.-, 4.2.1.116, 4.2.1.17, 4.2.1.55
   H2O + crotonoyl-CoA(4-) <=> (S)-3-hydroxybutanoyl-CoA(4-)  (intracellular)
   Genes: HVO_RS18315 [HVO_2815] or MetaCyc_GCOK_3527_MONOMER or MetaCyc_GCOK_3547_MONOMER

4. (S)-3-Hydroxybutanoyl-CoA:NAD+ oxidoreductase (MNXR2899_i), EC 1.1.1.157, 1.1.1.211, 1.1.1.35
   H(+) + NADH(2-) + acetoacetyl-CoA(4-) <=> (S)-3-hydroxybutanoyl-CoA(4-) + NAD(+)  (intracellular)
   Genes: HVO_RS11670 [HVO_1444] or HVO_RS04185 [HVO_A0524] or HVO_RS18315 [HVO_2815]

5. 4-Trimethylammoniobutanal:NAD+ 1-oxidoreductase (MNXR6959_i), EC 1.2.1.3, 1.2.1.47
   H2O + NAD(+) + 4-trimethylammoniobutanal <=> 2 H(+) + NADH(2-) + 4-(trimethylammonio)butanoate  (intracellular)
   Genes: HVO_RS10415 [HVO_1189] or xacF [HVO_B0039] or xacF [HVO_B0100] or HVO_RS01795 [HVO_B0371]

Genes: HVO_RS08705, HVO_RS09620, HVO_RS04175, HVO_RS05720, HVO_RS10415, xacF, HVO_RS01795, HVO_RS11670, HVO_RS04185, HVO_RS18315, MetaCyc_GCOK_3527_MONOMER, MetaCyc_GCOK_3547_MONOMER